One subsystem of EMBL GEMs Anaerostipes caccae DSM 14662, a genome-scale metabolic model of Anaerostipes caccae DSM 14662: 3 reactions and 2 genes.
The model file names no subsystems; reactions are grouped by the subsystem or pathway that their identifiers have in BiGG, VMH, KEGG or MetaCyc, so a group may be only a fragment of its pathway.

1. L-2,3,4,5-tetrahydrodipicolinate N2-acetyltransferase, EC 2.3.1.89
   Acetyl-CoA + H2O + 2,3,4,5-Tetrahydrodipicolinate => CoA + N-Acetyl-L-2-amino-6-oxopimelate  (cytosol)
   Genes: WP_006567023.1

2. E N-acetyl-L,L-diaminopimelate aminotransferase, EC 2.6.1.-
   L-Glutamate + N-Acetyl-L-2-amino-6-oxopimelate <=> 2-Oxoglutarate + N6-Acetyl-LL-2,6-diaminoheptanedioate  (cytosol)
   Genes: LCQ53_RS16480 [WP_006566737_1]

3. N-acetyl-L,L-diaminopimelate deacetylase, EC 3.5.1.47
   H2O + N6-Acetyl-LL-2,6-diaminoheptanedioate <=> LL-2,6-Diaminoheptanedioate + Acetate  (cytosol)

Genes: LCQ53_RS16480, WP_006567023.1

Subsystem: Lysine biosynthesis